One subsystem of Bordetella_SEED_model (cristalzucsd/Achromobacter_xylosoxidans), a genome-scale metabolic model of Achromobacter: 10 reactions and 7 genes.
The model file names no subsystems; reactions are grouped by the subsystem or pathway that their identifiers have in BiGG, VMH, KEGG or MetaCyc, so a group may be only a fragment of its pathway.

reaction | equation | compartment | EC | gene rule | PMID
D ribulose 5 phosphate formate lyase L 3 4 dihydroxybutan 2 one 4 phosphate forming | D-Ribulose5-phosphate => Formate + H+ + 3-4-dihydroxy-2-butanone4-phosphate | cytosol_0 | 4.1.99.12 | (fig|222.273.peg.5297 or fig|222.273.peg.67) and fig|222.273.peg.5297 | -
5 amino 6 D ribitylaminouracil butanedionetransferase | 4--1-D-Ribitylamino-5-aminouracil + 3-4-dihydroxy-2-butanone4-phosphate <=> 2 H2O + Phosphate + H+ + 6-7-Dimethyl-8--1-D-ribityllumazine | cytosol_0 | 2.5.1.78 | fig|222.273.peg.5296 | -
6 7 Dimethyl 8 1 D ribityllumazine 6 7 dimethyl 8 1 D ribityllumazine 2 3 butanediyltransferase | H+ + 2 6-7-Dimethyl-8--1-D-ribityllumazine => Riboflavin + 4--1-D-Ribitylamino-5-aminouracil | cytosol_0 | 2.5.1.9 | fig|222.273.peg.2483 | -
ATP:riboflavin 5'-phosphotransferase | ATP + Riboflavin <=> ADP + FMN + H+ | cytosol_0 | 2.7.1.26 | fig|222.273.peg.3930 and fig|222.273.peg.3930 | -
ATP:FMN adenylyltransferase | ATP + FMN => PPi + FAD | cytosol_0 | 2.7.7.2 | fig|222.273.peg.3930 and fig|222.273.peg.3930 | -
Riboflavin hydrolase | H2O + H+ + Riboflavin <=> Ribitol + Lumichrome | cytosol_0 | 3.5.99.1 | fig|222.273.peg.5279 | -
GTP 7 8 8 9 dihydrolase diphosphate forming | 3 H2O + GTP => PPi + Formate + 3 H+ + 2,5-Diamino-6-(5'-phosphoribosylamino)-4-pyrimidineone | cytosol_0 | 3.5.4.25 | fig|222.273.peg.5297 | -
2 5 Diamino 6 hydroxy 4 5 phosphoribosylamino pyrimidine 2 aminohydrolase | H2O + H+ + 2,5-Diamino-6-(5'-phosphoribosylamino)-4-pyrimidineone => NH3 + 5-Amino-6--5-phosphoribosylaminouracil | cytosol_0 | 3.5.4.26 | fig|222.273.peg.721 and fig|222.273.peg.721 | -
5-amino-6-(5-phosphoribitylamino)uracil:NADP+ 1'-oxidoreductase | NADP + 5-Amino-6--5-phosphoribitylaminouracil <=> NADPH + H+ + 5-Amino-6--5-phosphoribosylaminouracil | cytosol_0 | 1.1.1.193 | fig|222.273.peg.721 or fig|222.273.peg.721 | -
pyrimidine phosphatase | H2O + 5-Amino-6--5-phosphoribitylaminouracil => 4--1-D-Ribitylamino-5-aminouracil + Phosphate | cytosol_0 | 3.1.3.-, 3.1.3.104 | unknown gene | -

Subsystem: Riboflavin metabolism